AGORA 1.03 Lactobacillus pentosus KCA1: Glycolysis/gluconeogenesis
Organism: Lactobacillus pentosus KCA1
33 reactions and 50 genes.

1. 6-phospho-beta-glucosidase (6PHBG), EC 3.2.1.86
   H2O + Salicin 6-phosphate → 2-(Hydroxymethyl)phenol + D-Glucose 6-phosphate  (cytosol)
   Genes: g.24585.CDS.2965 or g.24585.CDS.2208 or g.24585.CDS.1971 or g.24585.CDS.2063 or g.24585.CDS.539 or g.24585.CDS.2945 or g.24585.CDS.2227

2. alpha-D-Glucose 6-phosphate ketol-isomerase (G6PI), EC 5.1.3.15, 5.3.1.9
   D-Glucose 6-phosphate ⇌ beta-D-glucose 6-phosphate  (cytosol)
   Genes: g.24585.CDS.1870

3. beta-D-Glucose 6-phosphate ketol-isomerase (G6PI3), EC 5.3.1.9
   beta-D-glucose 6-phosphate ⇌ D-Fructose 6-phosphate  (cytosol)
   Genes: g.24585.CDS.1870

4. Phosphofructokinase (PFK), EC 2.7.1.11
   ATP + D-Fructose 6-phosphate → ADP + D-Fructose 1,6-bisphosphate + H+  (cytosol)
   Genes: 1136177.4.peg.1254

5. Fructose-Bisphosphate Aldolase (FBA), EC 4.1.2.13
   D-Fructose 1,6-bisphosphate ⇌ Dihydroxyacetone phosphate + Glyceraldehyde 3-phosphate  (cytosol)
   Genes: 1136177.4.peg.1972

6. Triose-Phosphate Isomerase (TPI), EC 5.3.1.1
   Dihydroxyacetone phosphate ⇌ Glyceraldehyde 3-phosphate  (cytosol)
   Genes: 1136177.4.peg.227

7. Glyceraldehyde-3-Phosphate Dehydrogenase (GAPD), EC 1.2.1.12, 1.2.1.59
   Glyceraldehyde 3-phosphate + NAD+ + phosphate ⇌ 3-Phospho-D-glyceroyl phosphate + H+ + NADH  (cytosol)
   Genes: 1136177.4.peg.225

8. Diphosphoglyceromutase (DPGM), EC 5.4.2.4
   3-Phospho-D-glyceroyl phosphate ⇌ 2,3-bisphosphonato-D-glycerate(5-) + H+  (cytosol)
   Genes: g.24585.CDS.267

9. Phosphoglycerate Kinase (PGK), EC 2.7.2.3
   3-Phospho-D-glycerate + ATP ⇌ 3-Phospho-D-glyceroyl phosphate + ADP  (cytosol)
   Genes: 1136177.4.peg.226

10. Fructose-Bisphosphatase (FBP), EC 3.1.3.11
   D-Fructose 1,6-bisphosphate + H2O → D-Fructose 6-phosphate + phosphate  (cytosol)
   Genes: g.24585.CDS.2687

11. Glucose-6-Phosphate Isomerase (PGI), EC 5.3.1.9
   D-Glucose 6-phosphate ⇌ D-Fructose 6-phosphate  (cytosol)
   Genes: 1136177.4.peg.1907

12. phosphoglucomutase (PGMT2)
   beta D-Glucose 1-phosphate ⇌ beta-D-glucose 6-phosphate  (cytosol)
   Genes: (g.24585.CDS.1802 or g.24585.CDS.1486) or (g.24585.CDS.1802 or g.24585.CDS.1486)

13. Phosphoglucomutase (PGMT), EC 5.4.2.2, 5.4.2.5, 5.4.2.8
   D-Glucose 1-phosphate ⇌ D-Glucose 6-phosphate  (cytosol)
   Genes: g.24585.CDS.1486 or g.24585.CDS.1802

14. Salicin 6 phosphate glucohydrolase (6PHBG2)
   H2O + Salicin 6-phosphate → 2-(Hydroxymethyl)phenol + beta-D-glucose 6-phosphate  (cytosol)
   Genes: (g.24585.CDS.2063 or g.24585.CDS.1971 or g.24585.CDS.2208 or g.24585.CDS.2965 or g.24585.CDS.2227 or g.24585.CDS.2945 or g.24585.CDS.539) or (g.24585.CDS.2208 or g.24585.CDS.2965 or g.24585.CDS.1971 or g.24585.CDS.2063 or g.24585.CDS.539 or g.24585.CDS.2945 or g.24585.CDS.2227)

15. Arbutin 6-phosphate glucohydrolase (AB6PGH), EC 3.2.1.86
   Arbutin 6-phosphate + H2O → D-Glucose 6-phosphate + Hydroquinone  (cytosol)
   Genes: g.24585.CDS.539 or g.24585.CDS.2945 or g.24585.CDS.2227 or g.24585.CDS.2063 or g.24585.CDS.2208 or g.24585.CDS.2965 or g.24585.CDS.1971

16. Arbutin 6-phosphate glucohydrolase (AB6PGH2)
   Arbutin 6-phosphate + H2O → beta-D-glucose 6-phosphate + Hydroquinone  (cytosol)
   Genes: (g.24585.CDS.2063 or g.24585.CDS.1971 or g.24585.CDS.2208 or g.24585.CDS.2965 or g.24585.CDS.2227 or g.24585.CDS.539 or g.24585.CDS.2945) or (g.24585.CDS.2227 or g.24585.CDS.539 or g.24585.CDS.2945 or g.24585.CDS.2965 or g.24585.CDS.2208 or g.24585.CDS.1971 or g.24585.CDS.2063)

17. alcohol dehydrogenase (ethanol) (ALCD2x), EC 1.1.1.1, 1.1.1.71
   ethanol + NAD+ ⇌ acetaldehyde + H+ + NADH  (cytosol)
   Genes: (g.24585.CDS.2164 or g.24585.CDS.2950 or g.24585.CDS.1421 or g.24585.CDS.2626 or g.24585.CDS.1201 or g.24585.CDS.2178) or (g.24585.CDS.2626 or g.24585.CDS.2950 or g.24585.CDS.1421 or g.24585.CDS.2178 or g.24585.CDS.1201 or g.24585.CDS.2164)

18. 6-phospho-beta-glucosidase (BGLA1)
   6-Phospho-beta-D-glucosyl-(1,4)-D-glucose + H2O → D-Glucose 6-phosphate + D-glucose  (cytosol)
   Genes: (g.24585.CDS.2208 or g.24585.CDS.2965 or g.24585.CDS.1971 or g.24585.CDS.2063 or g.24585.CDS.2227 or g.24585.CDS.539 or g.24585.CDS.2945) or (g.24585.CDS.1971 or g.24585.CDS.2208 or g.24585.CDS.2965 or g.24585.CDS.2063 or g.24585.CDS.2227 or g.24585.CDS.2945 or g.24585.CDS.539)

19. aldose 1-epimerase (glucose), reversible (GALM1r)
   beta D-glucose ⇌ D-glucose  (cytosol)
   Genes: g.24585.CDS.976 or g.24585.CDS.2553 or g.24585.CDS.788

20. Hexokinase (D-Glucose:ATP) (HEX1), EC 2.7.1.1, 2.7.1.2
   ATP + D-glucose → ADP + D-Glucose 6-phosphate + H+  (cytosol)
   Genes: 1136177.4.peg.954

21. Enolase (ENO), EC 4.2.1.11
   D-Glycerate 2-phosphate ⇌ H2O + Phosphoenolpyruvate  (cytosol)
   Genes: 1136177.4.peg.228

22. Pyruvate Kinase (PYK), EC 2.7.1.40
   ADP + H+ + Phosphoenolpyruvate → ATP + pyruvate  (cytosol)
   Genes: g.24585.CDS.1534

23. L-Lactate Dehydrogenase (LDH_L), EC 1.1.1.27
   (S)-lactate + NAD+ ⇌ H+ + NADH + pyruvate  (cytosol)
   Genes: (g.24585.CDS.775 or g.24585.CDS.654 or g.24585.CDS.392 or g.24585.CDS.997 or g.24585.CDS.1061) or (g.24585.CDS.775 or g.24585.CDS.654 or g.24585.CDS.392 or g.24585.CDS.997 or g.24585.CDS.1061)

24. pyruvate dehydrogenase (lipoamide) (PDHa), EC 1.2.4.1
   H+ + lipoamide + pyruvate → S-Acetyldihydrolipoamide + CO2  (cytosol)

25. pyruvate dehydrogenase (dihydrolipoamide) reversible (PDHbr), EC 2.3.1.12, 2.3.1.168
   S-Acetyldihydrolipoamide + CoA ⇌ Acetyl-CoA + dihydrolipoamide  (cytosol)
   Genes: g.24585.CDS.1843

26. pyruvate dehydrogenase (dihydrolipoamide dehydrogenase) (PDHc)
   dihydrolipoamide + NAD+ → H+ + lipoamide + NADH  (cytosol)
   Genes: g.24585.CDS.1612

27. phosphoenolpyruvate synthase (PPS), EC 2.7.9.2
   ATP + H2O + pyruvate → AMP + 2 H+ + Phosphoenolpyruvate + phosphate  (cytosol)
   Genes: g.24585.CDS.1485

28. fructose-1-phosphate kinase (FRUK), EC 2.7.1.56
   ATP + D-Fructose 1-phosphate → ADP + D-Fructose 1,6-bisphosphate + H+  (cytosol)
   Genes: 1136177.4.peg.1396

29. glucose-1-phosphate adenylyltransferase (GLGC), EC 2.7.7.27
   ATP + D-Glucose 1-phosphate + H+ → ADP alpha-D-glucoside(2-) + Diphosphate  (cytosol)
   Genes: g.24585.CDS.796 and g.24585.CDS.284

30. ATPD-glucose 6-phosphotransferase (HEXb)
   ATP + beta D-glucose → ADP + beta-D-glucose 6-phosphate + H+  (cytosol)
   Genes: g.24585.CDS.1071

31. Phosphoenolpyruvate Carboxykinase (GTP) (PEPCK)
   GTP + Oxaloacetate → CO2 + GDP + Phosphoenolpyruvate  (cytosol)
   Genes: g.24585.CDS.1336

32. Phosphofructokinase (PFK_2), EC 2.7.1.11, 2.7.1.144, 2.7.1.56
   ATP + D-Tagatose 6-phosphate → ADP + H+ + D-Tagatose 1,6-biphosphate  (cytosol)
   Genes: (g.24585.CDS.1369 and g.24585.CDS.1369) or g.24585.CDS.1636 or (g.24585.CDS.731 or g.24585.CDS.311) or g.24585.CDS.2658

33. Phosphoglycerate Mutase (PGM), EC 5.4.2.1, 5.4.2.11, 5.4.2.12
   D-Glycerate 2-phosphate ⇌ 3-Phospho-D-glycerate  (cytosol)
   Genes: 1136177.4.peg.2569 or 1136177.4.peg.92